glycine cleavage in an organism or community that the file does not name
Subsystem of GCA_010669225.1 (dienerlab/2026_strain_course), a genome-scale metabolic model of an organism or community that the file does not name. It holds 10 reactions and 3 genes.

1. pyruvate:NAD+ 2-oxidoreductase (CoA-acetylating), EC 1.8.1.4
   Pyruvate + NAD + CoA → CO2 + NADH + Acetyl-CoA  (cytosol)
   Genes: CP048627_1_152

2. glycine synthase, EC 1.4.4.2
   NAD + Glycine + Tetrahydrofolate → CO2 + NH3 + NADH + 5-10-Methylenetetrahydrofolate  (cytosol)
   Genes: CP048627_1_148

3. Dihydrolipoamide:NAD+ oxidoreductase, EC 1.8.1.4
   NAD + Dihydrolipoamide ⇌ H+ + NADH + Lipoamide  (cytosol)
   Genes: CP048627_1_152

4. 2-oxoadipate dehydrogenase complex, EC 1.8.1.4
   H+ + NAD + CoA + 2-Oxoadipate → CO2 + NADH + Glutaryl-CoA  (cytosol)
   Genes: CP048627_1_152

5. S-Aminomethyldihydrolipoylprotein:(6S)-tetrahydrofolate aminomethyltransferase (ammonia-forming), EC 2.1.2.10
   H2O + 5-10-Methenyltetrahydrofolate ⇌ H+ + 5-Formyltetrahydrofolate  (cytosol)
   Genes: CP048627_1_146

6. 2-Oxoglutarate dehydrogenase complex, EC 1.8.1.4
   NAD + CoA + 2-Oxoglutarate → CO2 + NADH + Succinyl-CoA  (cytosol)
   Genes: CP048627_1_152

7. enzyme N6-(dihydrolipoyl)lysine:NAD+ oxidoreductase, EC 1.8.1.4
   NAD + Dihydrolipoamide-E ⇌ H+ + NADH + Enzyme N6-(lipoyl)lysine  (cytosol)
   Genes: CP048627_1_152

8. glycine:lipoylprotein oxidoreductase (decarboxylating and acceptor-aminomethylating), EC 1.4.4.2
   H+ + Glycine + Lipoylprotein ⇌ CO2 + S-Aminomethyldihydrolipoylprotein  (cytosol)
   Genes: CP048627_1_148

9. S-aminomethyldihydrolipoylprotein:(6S)-tetrahydrofolate aminomethyltransferase (ammonia-forming), EC 2.1.2.10
   Tetrahydrofolate + S-Aminomethyldihydrolipoylprotein → NH3 + 5-10-Methylenetetrahydrofolate + Dihydrolipolprotein  (cytosol)
   Genes: CP048627_1_146

10. dihydrolipoylprotein:NAD+ oxidoreductase, EC 1.8.1.4
   NAD + Dihydrolipolprotein ⇌ H+ + NADH + Lipoylprotein  (cytosol)
   Genes: CP048627_1_152